One subsystem of 135 (SBRG/bigg_models), a genome-scale metabolic model of an organism or community that the file does not name: 13 reactions and 16 genes.

1. 4-(2-Aminoethyl)-1,2-benzenediol:oxygen oxidoreductase(deaminating)(flavin-containing), EC 1.4.3.21, 1.4.3.4, 1.4.9.2
   Dopamine + H2O + O2 -> Hydrogen peroxide + 3,4-Dihydroxyphenylacetaldehyde + Ammonium  (periplasm)
   Genes: ECIAI1_1386

2. Allantoinase, EC 3.5.2.5
   Allantoin + H2O -> H+ + Allantoate  (cytosol)
   Genes: ECIAI1_0514

3. Cyanate aminohydrolase, EC 4.2.1.104
   Cyanate + 3 H+ + Bicarbonate -> Ammonium + 2 CO2  (cytosol)
   Genes: ECIAI1_0342

4. Nitric oxide dioxygenase, EC 1.14.12.17
   2 O2 + 2 Nitric oxide + NADPH -> NADP+ + 2 Nitrate + H+  (cytosol)
   Genes: ECIAI1_2605

5. NADH:flavorubredoxin oxidoreductase, EC 1.7.1.14
   H+ + 2 Nitric oxide + NADH -> NAD+ + Nitrous oxide + H2O  (cytosol)
   Genes: ECIAI1_2802 and ECIAI1_2803

6. Nitrate reductase (Ubiquinol-8)
   Ubiquinol-8 [cytosol] + Nitrate [periplasm] -> Ubiquinone-8 [cytosol] + H2O [periplasm] + Nitrite [periplasm]
   Genes: (ECIAI1_2285 and ECIAI1_2289) and ECIAI1_2284 and ECIAI1_2288 and ECIAI1_2286

7. Nitrite Reductase (Ubiquinole-8, periplasm)
   3 Ubiquinol-8 [cytosol] + Nitrite [periplasm] + 2 H+ [periplasm] -> 2 H2O [periplasm] + 3 Ubiquinone-8 [cytosol] + Ammonium [periplasm]
   Genes: ECIAI1_4304 and ECIAI1_4305 and ECIAI1_4306 and ECIAI1_4307

8. Nitrite Reductase (Menaquinole-8, periplasm)
   Nitrite [periplasm] + 2 H+ [periplasm] + 3 Menaquinol 8 [cytosol] -> 3 Menaquinone 8 [cytosol] + Ammonium [periplasm] + 2 H2O [periplasm]
   Genes: ECIAI1_4304 and ECIAI1_4305 and ECIAI1_4306 and ECIAI1_4307

9. Nitrate reductase (Menaquinol-8) (periplasm), EC 1.7.99.4
   Menaquinol 8 [cytosol] + Nitrate [periplasm] -> Menaquinone 8 [cytosol] + Nitrite [periplasm] + H2O [periplasm]
   Genes: (ECIAI1_2285 and ECIAI1_2289) and ECIAI1_2284

10. Nitric oxide dioxygenase, EC 1.14.12.17
   2 Nitric oxide + 2 O2 + NADH -> NAD+ + 2 Nitrate + H+  (cytosol)
   Genes: ECIAI1_2605

11. Phenethylamine oxidase, EC 1.4.3.21, 1.4.3.22, 1.4.3.4
   H2O + Phenethylamine + O2 -> Phenylacetaldehyde + Hydrogen peroxide + Ammonium  (periplasm)
   Genes: ECIAI1_1386

12. Tyramine:oxygen oxidoreductase(deaminating)(flavin-containing) (periplasm), EC 1.4.3.21, 1.4.3.22, 1.4.3.4
   H2O + Tyramine + O2 -> Hydrogen peroxide + Ammonium + 4-Hydroxyphenylacetaldehyde  (periplasm)
   Genes: ECIAI1_1386

13. Ureidoglycolate hydrolase, EC 3.5.1.116, 3.5.3.19
   (-)-Ureidoglycolate + 2 H+ + H2O -> 2 Ammonium + CO2 + Glyoxylate  (cytosol)
   Genes: ECIAI1_0508

Subsystem: Nitrogen Metabolism